Benzoate degradation - Geobacillus sp. Y4.1MC1
KEGG pathway gmc00362
Organism: Geobacillus sp. Y4.1MC1 (Prokaryotes > Bacteria > Bacilli > Geobacillus)
Derived from the reference map by orthology, which does not show that the pathway is active here.
Only part of this genome's gene assignments is listed here.
Class: Metabolism > Xenobiotics biodegradation and metabolism

## Catechol meta-cleavage, catechol => acetyl-CoA / 4-methylcatechol => propanoyl-CoA (module M00569, complete in this genome)
Step 1: Catechol => 2-Hydroxymuconate semialdehyde. Catechol + Oxygen <=> 2-Hydroxymuconate semialdehyde (R00816, EC 1.13.11.2). Catalysed by catechol 2,3-dioxygenase: GY4MC1_1592; catechol 2,3-dioxygenase: GY4MC1_3207.
Step 2: 2-Hydroxymuconate semialdehyde => 2-Hydroxymuconate. 2-Hydroxymuconate semialdehyde + NAD+ + H2O <=> 2-Hydroxymuconate + NADH + H+ (R02762, EC 1.2.1.85). Catalysed by aminomuconate-semialdehyde/2-hydroxymuconate-6-semialdehyde dehydrogenase: GY4MC1_1599.
Step 3: 2-Hydroxymuconate <=> gamma-Oxalocrotonate (R03966, EC 5.3.2.6). Catalysed by 4-oxalocrotonate tautomerase: GY4MC1_1598, GY4MC1_3750.
Step 4: gamma-Oxalocrotonate => 2-Hydroxy-2,4-pentadienoate. gamma-Oxalocrotonate <=> 2-Hydroxy-2,4-pentadienoate + CO2 (R02602, EC 4.1.1.77). Catalysed by 2-oxo-3-hexenedioate decarboxylase: GY4MC1_1597.
  Alternative to steps 2-4: 2-Hydroxymuconate semialdehyde => 2-Hydroxy-2,4-pentadienoate. 2-Hydroxy-2,4-pentadienoate + Formate <=> 2-Hydroxymuconate semialdehyde + H2O (R02604, EC 3.7.1.9). Catalysed by 2-hydroxymuconate-semialdehyde hydrolase: GY4MC1_1593.
Step 5: 2-Hydroxy-2,4-pentadienoate => 4-Hydroxy-2-oxopentanoate. 2-Hydroxy-2,4-pentadienoate + H2O <=> 4-Hydroxy-2-oxopentanoate (R02601, EC 4.2.1.80). Catalysed by 2-keto-4-pentenoate hydratase: GY4MC1_1594.
Step 6: 4-Hydroxy-2-oxopentanoate => Pyruvate + Acetaldehyde. Acetaldehyde + Pyruvate <=> 4-Hydroxy-2-oxopentanoate (R00750, EC 4.1.3.39). Catalysed by 4-hydroxy 2-oxovalerate aldolase: GY4MC1_1596.
Step 7: Acetaldehyde <=> Acetyl-CoA. Acetaldehyde + CoA + NAD+ <=> Acetyl-CoA + NADH + H+ (R00228, EC 1.2.1.10). Catalysed by acetaldehyde dehydrogenase: GY4MC1_1595, GY4MC1_1883.
Step 8: New starting compound: 4-Methylcatechol => 2-Hydroxy-5-methyl-cis,cis-muconic semialdehyde. 4-Methylcatechol + Oxygen <=> 2-Hydroxy-5-methyl-cis,cis-muconic semialdehyde (R05295, EC 1.13.11.2). Catalysed by catechol 2,3-dioxygenase: GY4MC1_1592; catechol 2,3-dioxygenase: GY4MC1_3207.
Step 9: 2-Hydroxy-5-methyl-cis,cis-muconic semialdehyde => 2-Hydroxy-5-methyl-cis,cis-muconate. 2-Hydroxy-5-methyl-cis,cis-muconic semialdehyde + NAD+ + H2O <=> 2-Hydroxy-5-methyl-cis,cis-muconate + NADH + H+ (R05353, EC 1.2.1.85). Catalysed by aminomuconate-semialdehyde/2-hydroxymuconate-6-semialdehyde dehydrogenase: GY4MC1_1599.
Step 10: 2-Hydroxy-5-methyl-cis,cis-muconate <=> 2-Oxo-5-methyl-cis-muconate (R05389, EC 5.3.2.6). Catalysed by 4-oxalocrotonate tautomerase: GY4MC1_1598, GY4MC1_3750.
Step 11: 2-Oxo-5-methyl-cis-muconate => 2-Hydroxy-cis-hex-2,4-dienoate. 2-Oxo-5-methyl-cis-muconate <=> 2-Hydroxy-cis-hex-2,4-dienoate + CO2 (R05374, EC 4.1.1.77). Catalysed by 2-oxo-3-hexenedioate decarboxylase: GY4MC1_1597.
  Alternative to steps 9-11: 2-Hydroxy-5-methyl-cis,cis-muconic semialdehyde => 2-Hydroxy-cis-hex-2,4-dienoate. 2-Hydroxy-5-methyl-cis,cis-muconic semialdehyde + H2O <=> Formate + 2-Hydroxy-cis-hex-2,4-dienoate (R05865, EC 3.7.1.9). Catalysed by 2-hydroxymuconate-semialdehyde hydrolase: GY4MC1_1593.
Step 12: 2-Hydroxy-cis-hex-2,4-dienoate => 4-Hydroxy-2-oxohexanoic acid. Reaction R05864.
Step 13: 4-Hydroxy-2-oxohexanoic acid => Pyruvate + Propanal. Reaction R05298.
Step 14: Propanal => Propanoyl-CoA. Reaction R09097.

## Further reactions
  3-Oxoadipyl-CoA => Succinyl-CoA + Acetyl-CoA. Succinyl-CoA + Acetyl-CoA <=> CoA + 3-Oxoadipyl-CoA (R00829, EC 2.3.1.16). Catalysed by acetyl-CoA acyltransferase: GY4MC1_0495, GY4MC1_2553.
  3-Hydroxypimeloyl-CoA => 3-Oxopimeloyl-CoA. 3-Hydroxypimeloyl-CoA + NAD+ <=> 3-Oxopimeloyl-CoA + NADH + H+ (R05305, EC 1.1.1.35). Catalysed by 3-hydroxyacyl-CoA dehydrogenase: GY4MC1_0494.
  3-Oxopimeloyl-CoA => Glutaryl-CoA. 3-Oxopimeloyl-CoA + CoA <=> Glutaryl-CoA + Acetyl-CoA (R05586, EC 2.3.1.16). Catalysed by acetyl-CoA acyltransferase: GY4MC1_0495, GY4MC1_2553.
  Crotonoyl-CoA => (S)-3-Hydroxybutanoyl-CoA. (S)-3-Hydroxybutanoyl-CoA <=> Crotonoyl-CoA + H2O (R03026, EC 4.2.1.17). Catalysed by enoyl-CoA hydratase: GY4MC1_1489; enoyl-CoA hydratase: GY4MC1_0879.
  (S)-3-Hydroxybutanoyl-CoA => Acetoacetyl-CoA. (S)-3-Hydroxybutanoyl-CoA + NADP+ <=> Acetoacetyl-CoA + NADPH + H+ (R01976, EC 1.1.1.157). Catalysed by 3-hydroxybutyryl-CoA dehydrogenase: GY4MC1_1492, GY4MC1_2260, GY4MC1_2554, GY4MC1_3738.
  Acetoacetyl-CoA => Acetyl-CoA. 2 Acetyl-CoA <=> CoA + Acetoacetyl-CoA (R00238, EC 2.3.1.16, 2.3.1.9). Catalysed by acetyl-CoA C-acetyltransferase: GY4MC1_2258, GY4MC1_3739; acetyl-CoA acyltransferase: GY4MC1_0495, GY4MC1_2553.
  Glutaryl-CoA => Glutaconyl-1-CoA. Glutaryl-CoA + Acceptor <=> Glutaconyl-1-CoA + Reduced acceptor (R05579, EC 1.3.99.32). Catalysed by glutaryl-CoA dehydrogenase (non-decarboxylating): GY4MC1_3338.
  3-Sulfocatechol => 2-Hydroxymuconate. 3-Sulfocatechol + Oxygen + H2O <=> 2-Hydroxymuconate + Sulfite (R07795, EC 1.13.11.2). Catalysed by catechol 2,3-dioxygenase: GY4MC1_1592; catechol 2,3-dioxygenase: GY4MC1_3207.

## Modules complete in this genome
  Catechol meta-cleavage, catechol => acetyl-CoA / 4-methylcatechol => propanoyl-CoA (M00569)
